AGORA2 Escherichia coli KTE8: Purine synthesis
Organism: Escherichia coli KTE8
13 reactions and 15 genes.

- N6-(1,2-Dicarboxyethyl)-AMP <=> AMP + Fumarate in the cytosol. adenylsuccinate lyase (EC 4.3.2.2), encoded by (WP_000423742.1 or WCI_RS17845) or (WP_000423742.1 or WCI_RS17845). Rhea 16856; KEGG R01083; MetaNetX MNXR95493.
- (S)-2-[5-Amino-1-(5-phospho-D-ribosyl)imidazole-4-carboxamido]succinate <=> 5-Amino-1-(5-Phospho-D-ribosyl)imidazole-4-carboxamide + Fumarate in the cytosol. adenylosuccinate lyase (EC 4.3.2.2), encoded by (WCI_RS17845 or WP_000423742.1) or (WP_000423742.1 or WCI_RS17845). MetaNetX MNXR95494.
- 10-Formyltetrahydrofolate + 5-Amino-1-(5-Phospho-D-ribosyl)imidazole-4-carboxamide <=> 5-Formamido-1-(5-phospho-D-ribosyl)imidazole-4-carboxamide + 5,6,7,8-Tetrahydrofolate in the cytosol. Phosphoribosylaminoimidazolecarboxamide Formyltransferase (EC 2.1.2.3), encoded by 1169328.3.4445_12.peg. Rhea 22195; KEGG R04560; MetaNetX MNXR95639.
- Water + IMP <=> 5-Formamido-1-(5-phospho-D-ribosyl)imidazole-4-carboxamide in the cytosol. IMP Cyclohydrolase (EC 2.1.2.3, 3.5.4.10), encoded by 1169328.3.4445_12.peg. Rhea 18448; KEGG R01127; MetaNetX MNXR100783.
- L-glutamine + Water + 5-Phospho-alpha-D-ribose 1-diphosphate => L-glutamate + Diphosphate + 5-Phospho-beta-D-ribosylamine in the cytosol. Glutamine Phosphoribosyldiphosphate Amidotransferase (EC 2.4.2.14), encoded by 1169328.3.2579.peg. Rhea 14908; KEGG R01072; MetaNetX MNXR100287.
- ATP + Glycine + 5-Phospho-beta-D-ribosylamine => ADP + N1-(5-Phospho-D-ribosyl)glycinamide + proton + hydrogenphosphate in the cytosol. phosphoribosylglycinamide synthetase (EC 6.3.4.13), encoded by 1169328.3.4444.peg. MetaNetX MNXR69784.
- 10-Formyltetrahydrofolate + N1-(5-Phospho-D-ribosyl)glycinamide => N2-Formyl-N1-(5-phospho-D-ribosyl)glycinamide + proton + 5,6,7,8-Tetrahydrofolate in the cytosol. phosphoribosylglycinamide formyltransferase, irreversible (EC 2.1.2.2), encoded by 1169328.3.2019_4.peg or 1169328.3.2732_3.peg. MetaNetX MNXR2551.
- ATP + N2-Formyl-N1-(5-phospho-D-ribosyl)glycinamide + L-glutamine + Water => ADP + 2-(Formamido)-N1-(5-phospho-D-ribosyl)acetamidine + L-glutamate + proton + hydrogenphosphate in the cytosol. Phosphoribosylformylglycinamidine Synthase (EC 6.3.5.3), encoded by 1169328.3.2789_5_6.peg or 1169328.3.2789_5_6.peg. MetaNetX MNXR103165.
- ATP + 2-(Formamido)-N1-(5-phospho-D-ribosyl)acetamidine => ADP + 5-amino-1-(5-phospho-D-ribosyl)imidazole + 2 proton + hydrogenphosphate in the cytosol. phosphoribosylaminoimidazole synthase (EC 6.3.3.1), encoded by 1169328.3.2731_8.peg. MetaNetX MNXR103157.
- 5-amino-1-(5-phospho-D-ribosyl)imidazole + ATP + Bicarbonate => 5-amino-1-(5-phospho-D-ribosyl)imidazole-4-carboxylate + ADP + proton + hydrogenphosphate in the cytosol. Phosphoribosylaminoimidazole carboxylase (EC 4.1.1.21), encoded by 1169328.3.635_9.peg or 1169328.3.636_22.peg. MetaNetX MNXR79878.
- 5-amino-1-(5-phospho-D-ribosyl)imidazole-4-carboxylate + L-aspartate + ATP => (S)-2-[5-Amino-1-(5-phospho-D-ribosyl)imidazole-4-carboxamido]succinate + ADP + proton + hydrogenphosphate in the cytosol. phosphoribosylaminoimidazolesuccinocarboxamide synthase (EC 6.3.2.6), encoded by 1169328.3.2719_10.peg. MetaNetX MNXR103158.
- ATP + Formate + N1-(5-Phospho-D-ribosyl)glycinamide => ADP + N2-Formyl-N1-(5-phospho-D-ribosyl)glycinamide + proton + hydrogenphosphate in the cytosol. GAR transformylase-T (EC 2.1.2.-), encoded by WCI_RS14045 or WP_000173462.1. MetaNetX MNXR2552.
- ATP + Inosine => ADP + proton + IMP in the cytosol. Insosine Kinase (EC 2.7.1.73), encoded by WCI_RS20680. Rhea 21143; KEGG R01131; MetaNetX MNXR100845.

Genes: WP_000423742.1, WCI_RS17845, 1169328.3.4445_12.peg, 1169328.3.635_9.peg, 1169328.3.636_22.peg, 1169328.3.2019_4.peg, 1169328.3.2732_3.peg, WCI_RS14045, WP_000173462.1, 1169328.3.2579.peg, WCI_RS20680, 1169328.3.4444.peg, 1169328.3.2731_8.peg, 1169328.3.2719_10.peg, 1169328.3.2789_5_6.peg